One subsystem of m9-EX_gal_e10.0-EX_thm_e20.0Context_Model (extrevaro/e-merlin), a genome-scale metabolic model of Escherichia coli str. K-12 substr. MG1655: 5 reactions and 3 genes.
The model file names no subsystems; reactions are grouped by the subsystem or pathway that their identifiers have in BiGG, VMH, KEGG or MetaCyc, so a group may be only a fragment of its pathway.

reaction | equation | compartment | EC | gene rule | PMID
Formate-tetrahydrofolate ligase | ATP C10H12N5O13P3 + Formate + 5,6,7,8-Tetrahydrofolate → 10-Formyltetrahydrofolate + ADP C10H12N5O10P2 + Phosphate | cytosol | 6.3.4.3 | - | -
Methenyltetrahydrofolate cyclohydrolase | H2O + 5,10-Methenyltetrahydrofolate ⇌ 10-Formyltetrahydrofolate + H+ | cytosol | 1.5.1.15, 3.5.4.9 | folD | -
Glycolaldehyde dehydrogenase | Glycolaldehyde + H2O + NAD+ → Glycolate C2H3O3 + 2 H+ + NADH | cytosol | 1.2.1.21 | aldA | -
Methylenetetrahydrofolate dehydrogenase (NADP) | 5,10-Methylenetetrahydrofolate + NADP+ ⇌ 5,10-Methenyltetrahydrofolate + NADPH | cytosol | 1.5.1.5 | folD | -
5,10-methylenetetrahydrofolate reductase (NADH) | 2 H+ + 5,10-Methylenetetrahydrofolate + NADH → 5-Methyltetrahydrofolate + NAD+ | cytosol | 1.5.1.20 | metF | -

Genes: aldA, folD, metF

Subsystem: Folate Metabolism